Lysine metabolism in Acinetobacter baumannii Naval 72
Subsystem of AGORA2 Acinetobacter baumannii Naval 72, a genome-scale metabolic model of Acinetobacter baumannii Naval 72, version 2.01. It holds 10 reactions and 15 genes.

1. 4-hydroxy-tetrahydrodipicolinate synthase (4HTHDS)
   L-Aspartate 4-semialdehyde + Pyruvate ⇌ 4-hydroxy-tetrahydrodipicolinate + H2O + H+  (cytosol)
   Genes: 903908.3.1119.peg or 903908.3.2697.peg or 903908.3.3257.peg

2. 4-hydroxy-tetrahydrodipicolinate reductase (4HTHDR)
   4-hydroxy-tetrahydrodipicolinate + H+ + NADH ⇌ H2O + NAD+ + 2,3,4,5-Tetrahydrodipicolinate  (cytosol)
   Genes: 903908.3.1096.peg

3. tetrahydrodipicolinate succinylase (THDPS), EC 2.3.1.117
   H2O + Succinyl-CoA + 2,3,4,5-Tetrahydrodipicolinate → CoA + N-Succinyl-2-L-amino-6-oxoheptanedioate  (cytosol)
   Genes: 903908.3.2071.peg
   MetaNetX MNXR5036

4. succinyldiaminopimelate transaminase (SDPTA), EC 2.6.1.17
   2-Oxoglutarate + N-Succinyl-LL-2,6-diaminoheptanedioate ⇌ L-glutamate + N-Succinyl-2-L-amino-6-oxoheptanedioate  (cytosol)
   Genes: 903908.3.14_9.peg
   MetaNetX MNXR32377

5. Acetyl-L,L-diaminopimelate aminotransferase (ACEDIPIT), EC 2.6.1.-
   2-Oxoglutarate + N6-Acetyl-LL-2,6-diaminoheptanedioate ⇌ N Acetyl L 2 amino 6 oxopimelate + L-glutamate  (cytosol)
   Genes: 903908.3.2051.peg or 903908.3.2438.peg
   MetaNetX MNXR36038

6. N-acetyl-L,L-diaminopimelate deacetylase (DAPDA), EC 3.5.1.47
   H2O + N6-Acetyl-LL-2,6-diaminoheptanedioate ⇌ LL-2,6-Diaminoheptanedioate + Acetate  (cytosol)
   Genes: 903908.3.2007_17.peg
   MetaNetX MNXR6536

7. diaminopimelate epimerase (DAPE), EC 5.1.1.7
   LL-2,6-Diaminoheptanedioate ⇌ meso-2,6-Diaminoheptanedioate  (cytosol)
   Genes: ACINNAV72_RS14395
   MetaNetX MNXR1432

8. diaminopimelate decarboxylase (DAPDC), EC 4.1.1.20
   meso-2,6-Diaminoheptanedioate + H+ → CO2 + L-lysine  (cytosol)
   Genes: 903908.3.2623_22.peg or 903908.3.2822_21.peg or 903908.3.3302_22.peg
   MetaNetX MNXR1430

9. Lysine 2,3-aminomutase (EC 5.4.3.2) (LYSAM)
   L-lysine ⇌ (3S)-3,6-Diaminohexanoate  (cytosol)
   Genes: ACINNAV72_RS15265
   MetaNetX MNXR3345

10. succinyl-diaminopimelate desuccinylase (SDPDS), EC 3.5.1.18
   H2O + N-Succinyl-LL-2,6-diaminoheptanedioate → LL-2,6-Diaminoheptanedioate + Succinate  (cytosol)
   Genes: 903908.3.2854.peg
   MetaNetX MNXR4792